Central Metabolism in an organism or community that the file does not name
Subsystem of SRR9220552.asm1 (Gibbons-Lab/2021_microbiome_course_data), a genome-scale metabolic model of an organism or community that the file does not name. It holds 3 reactions and 3 genes.
The model file names no subsystems; reactions are grouped by the subsystem or pathway that their identifiers have in BiGG, VMH, KEGG or MetaCyc, so a group may be only a fragment of its pathway.

1. 1,3-propanediol dehydrogenase, EC 1.1.1.202
   3-Hydroxypropanal + H+ + NADH <-> 1,3-Propanediol + NAD+  (cytosol)
   Genes: k141_33_359
   Rhea 23188, 23189; KEGG R03119; MetaNetX MNXR94691

2. Fumarate reductase / succinate dehydrogenase (irreversible) (periplasmic, membrane potential dissipating)
   2 H+ [periplasm] + Menaquinone 8 [cytosol] + Succinate [cytosol] -> Fumarate [cytosol] + 2 H+ [cytosol] + Menaquinol 8 [cytosol]
   Genes: k141_33_568
   MetaNetX MNXR99638

3. Pyruvate,phosphate dikinase., EC 2.7.9.1
   ATP + Phosphate + Pyruvate -> AMP + H+ + Phosphoenolpyruvate + Diphosphate  (cytosol)
   Genes: k141_33_108
   Rhea 10756, 10757; KEGG R00206; MetaNetX MNXR103107